recon3d_qflux (kemplab/FBA-pipeline): Miscellaneous (part 3 of 3)
Organism: Homo sapiens
375 reactions and 1043 genes.

257. Glycerol-3-Phosphate 1-O-Acyltransferase, EC 2.3.1.15
   Arachidonoyl Coenzyme A + Glycerol 3-Phosphate -> CoA + 1-(5Z,8Z,11Z,14Z-Eicosatetraenoyl)-Sn-Glycero-3-Phosphate  (cytosol)
   Genes: (GPAT4) or (GPAT3)

258. NAD (P)H Dehydrogenase (Quinone), EC 1.6.5.2, 1.10.99.2
   H+ + NADH + Vitamin-K -> NAD+ + Reduced-Vitamin-K  (cytosol)
   Genes: (NQO1) or (NQO2)
   KEGG R03643 Closed in the default model.

259. Vitamin K:Oxidized-Dithiothreitol Oxidoreductase, EC 1.1.4.1
   H2O + Trans-1,2-Dithiane-4,5-Diol + Vitamin-K -> 1,4-Dithiothreitol + Vitamin-K-Epoxide  (cytosol)
   Genes: VKORC1
   KEGG R03645

260. L-Arginyl-tRNA (Arg):Protein Arginyltransferase, EC 2.3.2.8
   TRNA(Arg) + L-Arginyl-Protein <-> L-Arginyl-tRNA(Arg) + Protein  (cytosol)
   Genes: ATE1
   KEGG R03862

261. Non-Specific Serine/Threonine Protein Kinase, EC 2.7.11.1, 2.7.11.8, 2.7.11.9, 2.7.11.10, 2.7.11.11, 2.7.11.12, 2.7.11.13, 2.7.11.17, 2.7.11.21, 2.7.11.22, 2.7.11.24, 2.7.11.25, 2.7.11.30, 2.7.12.1, 2.7.12.2
   ATP + Protein -> ADP + Phosphoprotein  (cytosol)
   Genes: (AKT3) or (CERT1) or (SGK2) or (HIPK3) or (CDK2) or (CDK3) or (CDK4) or (CDK5) or (CDK6) or (CDK7) or (CDK8) or (CDK9) or (SPEG) or (PAK4) or (TESK2) or (STK25) or (ERN2) or (CAMKK2) or (PLK4) or (MAP3K2) or (PLK2) or (NEK6) or (FASTK) or (TLK2) or (RIPK3) or (PIM2) or (CHEK1) or (CIT) or (MAP4K5) or (MAP4K1) or (CHEK2) or (IRAK3) or (TP53RK) or (STK38) or (CHUK) or (CLK1) or (CLK2) or (CLK3) or (LRRK2) or (CSNK1A1L) or (PLK3) or (UHMK1) or (ACVR1C) or (MAP3K8) or (PNCK) or (MYO3B) or (NEK7) or (TRPM6) or (STK35) or (MAPK14) or (CSNK1A1) or (CSNK1D) or (CSNK1E) or (CSNK1G2) or (CSNK1G3) or (CSNK2A1) or (CSNK2A2) or (CSNK2B) or (DAPK1) or (DAPK3) or (DCLK2) or (DMPK) or (DYRK1A) or (MLKL) or (MARK2) or (STK32A) or (HIPK1) or (AKT1) or (AKT2) or (ERN1) or (MAPK15) or (AAK1) or (CILK1) or (MAST1) or (STK38L) or (MAST3) or (TNIK) or (SMG1) or (CDK19) or (MAST2) or (PASK) or (SIK2) or (SIK3) or (CDK20) or (DAPK2) or (TSSK2) or (SGK3) or (PRKD3) or (DSTYK) or (GAK) or (PRKD2) or (ULK3) or (LATS2) or (SRPK3) or (RPS6KC1) or (AMHR2) or (EIF2AK1) or (STK36) or (RPS6KA6) or (STK39) or (STK32C) or (TSSK4) or (NEK8) or (MKNK2) or (HIPK2) or (TBK1) or (GTF2F1) or (PKN3) or (HUNK) or (PIK3R4) or (MYLK4) or (NEK5) or (CDKL4) or (IKBKB) or (ILK) or (IRAK1) or (IRAK2) or (ARAF) or (MAST4) or (SBK1) or (MAP3K15) or (LIMK1) or (LIMK2) or (MAK) or (MARK1) or (MARK3) or (PIM3) or (MAP3K1) or (MAP3K3) or (MAP3K4) or (MAP3K5) or (MAP3K9) or (MAP3K10) or (MAP3K11) or (MOS) or (EIF2AK4) or (ATM) or (NEK1) or (NEK2) or (NEK3) or (WEE2) or (MINK1) or (PAK1) or (PAK2) or (PAK3) or (IRAK4) or (VRK3) or (CDKL3) or (CDK16) or (CDK17) or (CDK18) or (TAOK3) or (PRKAG2) or (PDPK1) or (NLK) or (CDK12) or (STK26) or (MAP3K20) or (CDK14) or (PIM1) or (PLK1) or (MYO3A) or (CSNK1G1) or (RIPK4) or (ATR) or (TRPM7) or (SNRK) or (ULK4) or (STK32B) or (CDC42BPG) or (BMP2K) or (PRKAA1) or (PRKAA2) or (PRKAB2) or (PRKACA) or (PRKACB) or (PRKACG) or (PRKAR1A) or (PRKAR1B) or (PRKAR2A) or (PRKAR2B) or (PRKCA) or (RIOK2) or (PRKCB) or (PRKCD) or (PRKCE) or (PRKCG) or (PRKCH) or (PRKCI) or (PKN1) or (PKN2) or (PRKD1) or (PBK) or (PRKCQ) or (PRKCSH) or (PRKCZ) or (PRKDC) or (PRKG1) or (PRKG2) or (MAPK1) or (MAPK3) or (MAPK4) or (MAPK6) or (MAPK7) or (MAPK8) or (MAPK11) or (MAPK9) or (MAPK10) or (MAPK13) or (MAP2K1) or (MAP2K2) or (MAP2K3) or (MAP2K5) or (MAP2K6) or (MAP2K7) or (EIF2AK2) or (PRKX) or (STK31) or (PSKH1) or (PAK6) or (CAMK1D) or (PAK5) or (CAMK1G) or (CLK4) or (TAOK1) or (MARK4) or (MAP4K2) or (MOK) or (RAF1) or (ROCK1) or (BCR) or (RPS6KA1) or (RPS6KA2) or (RPS6KA3) or (RPS6KB1) or (RPS6KB2) or (MAPK12) or (MAP2K4) or (SGK1) or (PINK1) or (CDK15) or (WNK1) or (WNK4) or (WNK3) or (WNK2) or (BMPR1A) or (BMPR1B) or (BMPR2) or (STK33) or (BRAF) or (SRPK1) or (SRPK2) or (NEK4) or (STK3) or (STK4) or (AURKA) or (CDKL5) or (STK10) or (STK11) or (AURKC) or (TAF1) or (MAP3K7) or (BUB1) or (BUB1B) or (TESK1) or (TGFBR1) or (TGFBR2) or (TRIO) or (TTK) or (TTN) or (CDK11A) or (VRK1) or (VRK2) or (WEE1) or (MAP3K12) or (MAPKAPK3) or (LRRK1) or (NEK11) or (CAMK4) or (CAMK2A) or (CAMK2B) or (TSSK3) or (CAMK2D) or (NUAK2) or (CAMK2G) or (CDC7) or (RIOK1) or (TSSK1B) or (TSSK6) or (ULK1) or (CAMKK1) or (STK24) or (DYRK3) or (BRSK1) or (DYRK2) or (MAP3K21) or (CDC42BPA) or (MAP4K3) or (MASTL) or (CAMK1) or (PSKH2) or (MAPKAPK5) or (CDK10) or (MKNK1) or (CASK) or (STK16) or (CDK13) or (RIPK1) or (RIPK2) or (RIOK3) or (DYRK4) or (CDKL1) or (WHR1) or (PRP4K) or (RPS6KA4) or (KALRN) or (CDKL2) or (ACVR1) or (MAP3K14) or (BRSK2) or (MAP3K6) or (PKMYT1) or (ACVR1B) or (LATS1) or (PRPF4) or (DYRK1B) or (MAP3K13) or (NEK9) or (ACVR2A) or (DCLK1) or (AURKB) or (RPS6KA5) or (MAPKAPK2) or (STK17B) or (STK17A) or (ACVR2B) or (TAOK2) or (ACVRL1) or (EIF2AK3) or (ROCK2) or (CDC42BPB) or (LMTK1) or (IKBKE) or (CDK1) or (MELK) or (CDK11B) or (TLK1) or (OXSR1)
   KEGG R00162

262. Phosphoprotein Phosphohydrolase, EC 3.1.3.16
   H2O + Phosphoprotein -> Orthophosphate + Protein  (cytosol)
   Genes: (CTDSP2) or (CTDSPL) or (CDKN3) or (DUSP14) or (DUSP10) or (DUSP12) or (PTPMT1) or (DUSP15) or (PPM1M) or (UBLCP1) or (DUSP19) or (DUSP18) or (PPM1K) or (DUSP1) or (DUSP2) or (DUSP3) or (DUSP4) or (DUSP5) or (DUSP6) or (DUSP7) or (DUSP8) or (DUSP9) or (PGAM5) or (PPM1E) or (PHLPP2) or (PHLPP1) or (PPP2R3B) or (DUSP28) or (SSU72) or (DUSP29) or (DUSP13B) or (STYXL1) or (SSH1) or (PPEF2) or (PPEF1) or (DUSP23) or (PPM1A) or (PPM1B) or (PPM1G) or (SSH3) or (PPP1CA) or (PPP1CB) or (PPP1CC) or (PPP1R1A) or (PPP1R2) or (PPP1R3A) or (PPP1R3C) or (PPP2CA) or (PPP2CB) or (PPP2R1A) or (PPP2R1B) or (PPP2R2A) or (PPP2R2B) or (PPP2R2C) or (PPP2R3A) or (PPP3CA) or (PPP4C) or (PPP3CB) or (PPP3CC) or (PPP3R1) or (PPP3R2) or (PPP5C) or (PPP6C) or (DUSP22) or (CTDSP1) or (DUSP21) or (EPM2A) or (RPAP2) or (DUSP16) or (ILKAP) or (PPP1R1B) or (DUSP11) or (PPM1D) or (SSH2) or (CTDP1) or (STYXL2) or (PPM1F)
   KEGG R00164

263. L-Glutaminyl-Peptide Gamma-Gluramyltransferase (Cyclizing), EC 2.3.2.5
   H+ + L-Glutaminyl-Peptide -> Ammonium + 5-Oxoprolyl-Peptide  (cytosol)
   Genes: QPCT
   KEGG R04058

264. Peptide-L-Methionine:Thioredoxin-Disulfide S-Oxidoreductase [L-Methionine (S)-S-Oxide-Forming], EC 1.8.4.11
   H2O + Oxidized Thioredoxin + Peptide-L-Methionine <-> Reduced Thioredoxin + Peptide-L-Methionine-(S)-S-Oxide  (cytosol)
   Genes: MSRA
   KEGG R04120

265. Peptidyl-L-Lysyl-Peptide:Oxygen 6-Oxidoreductase (Deaminating), EC 1.4.3.13
   H2O + Oxygen + H+ + Peptidyl-L-Lysyl-Peptide -> Hydrogen Peroxide + Ammonium + Peptidyl-Allysyl-Peptide  (cytosol)
   Genes: (LOX) or (LOXL2)
   KEGG R04239

266. Rna-3'-Phosphate:Rna Ligase (Cyclizing, AMP-Forming), EC 6.5.1.4
   ATP + Rna-3-Terminal-Phosphate <-> H+ + AMP + Diphosphate + Rna-Terminal-2,3-Cyclic-Phosphate  (cytosol)
   Genes: (RCL1) or (RTCA)
   KEGG R04274

267. UDP-N-Acetylglucosamine-Lysosomal-Enzyme N-Acetylglucosaminephosphotransferase, EC 2.7.8.17
   Uridine-5'-Diphosphate-N-Acetyl-Alpha-D-Glucosamine + Lysosomal-Enzyme-D-Mannose <-> Uridine-5'-Monophosphate + Lysosomal-Enzyme-N-Acetyl-D-Glucosaminyl-Phospho-D-Mannose  (cytosol)
   Genes: GNPTAB
   KEGG R04291

268. Formyl-L-Methionyl Peptide Amidohydrolase, EC 3.5.1.88
   H2O + Formyl-L-Methionyl-Peptide -> H+ + Formate + Methionyl-Peptide  (cytosol)
   Genes: PDF
   KEGG R05635

269. Diphospho-Myo-Inositol-Polyphosphate Diphosphohydrolase, EC 3.6.1.52
   H2O + Diphospho-Myo-Inositol-Polyphosphate -> Orthophosphate + Myo-Inositol-Polyphosphate  (cytosol)
   Genes: (NUDT4) or (NUDT3) or (NUDT10) or (NUDT11)
   KEGG R05777

270. Acyloxyacyl Hydrolase, EC 3.1.1.77
   2 H2O + 3-(Acyloxy)Acyl-Group-Of-Bacterial-Toxin -> 2 Fatty-Acid-Ld-Tg1-Pool + 3-Hydroxyacyl-Group-Of-Bacterial-Toxin  (cytosol)
   Genes: AOAH
   KEGG R05792

271. HMR 9561
   H2O + Retinyl Palmitate -> Hexadecanoate (N-C16:0) + Retinol  (extracellular space)
   Genes: CLPS

272. 5-Methyltetrahydropteroyltri-L-Glutamate:L-Selenohomocysteine Se-Methyltransferase, EC 2.1.1.13
   Selenohomocysteine + 5-Methyltetrahydropteroyltri-L-Glutamate -> Selenomethionine + Tetrahydropteroyltri-L-Glutamate  (cytosol)
   Genes: MTR
   KEGG R09365

273. ATP:Protamine O-Phosphotransferase, EC 2.7.11.1
   ATP + Protamine -> ADP + O-Phosphoprotamine  (cytosol)
   Genes: (AKT3) or (SGK2) or (HIPK3) or (SPEG) or (PAK4) or (ERN2) or (NEK6) or (TLK2) or (RIPK3) or (PIM2) or (CHEK1) or (CIT) or (MAP4K5) or (MAP4K1) or (CHEK2) or (IRAK3) or (TP53RK) or (STK38) or (LRRK2) or (CSNK1A1L) or (UHMK1) or (MYO3B) or (NEK7) or (TRPM6) or (STK35) or (CSNK1A1) or (CSNK1D) or (CSNK1E) or (CSNK1G2) or (CSNK1G3) or (CSNK2A1) or (CSNK2A2) or (DAPK1) or (DAPK3) or (DCLK2) or (DMPK) or (MLKL) or (MARK2) or (STK32A) or (HIPK1) or (AKT1) or (AKT2) or (ERN1) or (AAK1) or (MAST1) or (STK38L) or (MAST3) or (TNIK) or (SMG1) or (MAST2) or (PASK) or (SIK2) or (SIK3) or (DAPK2) or (TSSK2) or (SGK3) or (DSTYK) or (GAK) or (ULK3) or (HYAL6P) or (LATS2) or (SRPK3) or (RPS6KC1) or (EIF2AK1) or (STK36) or (RPS6KA6) or (STK39) or (STK32C) or (TSSK4) or (NEK8) or (MKNK2) or (HIPK2) or (GTF2F1) or (HUNK) or (PIK3R4) or (MYLK4) or (NEK5) or (FKBP9P1) or (ILK) or (IRAK1) or (IRAK2) or (ARAF) or (MAST4) or (SBK1) or (LIMK1) or (LIMK2) or (MARK1) or (MARK3) or (PIM3) or (MOS) or (EIF2AK4) or (ATM) or (NEK1) or (NEK2) or (NEK3) or (WEE2) or (MINK1) or (PAK1) or (PAK2) or (PAK3) or (IRAK4) or (VRK3) or (TAOK3) or (PDPK1) or (STK26) or (PIM1) or (MYO3A) or (CSNK1G1) or (RIPK4) or (ATR) or (TRPM7) or (SNRK) or (ULK4) or (VNN3P) or (STK32B) or (CDC42BPG) or (BMP2K) or (PRKAR1A) or (PRKAR1B) or (PRKAR2A) or (PRKAR2B) or (RIOK2) or (PRKCSH) or (PRKDC) or (EIF2AK2) or (PRKY) or (STK31) or (PSKH1) or (PAK6) or (PAK5) or (TAOK1) or (MARK4) or (MAP4K2) or (RAF1) or (ROCK1) or (BCR) or (RPS6KA1) or (RPS6KA2) or (RPS6KA3) or (RPS6KB1) or (RPS6KB2) or (SGK1) or (PINK1) or (WNK1) or (WNK4) or (WNK3) or (WNK2) or (STK33) or (BRAF) or (SRPK1) or (SRPK2) or (NEK4) or (STK3) or (STK4) or (AURKA) or (STK10) or (AURKC) or (TAF1) or (BUB1) or (BUB1B) or (TRIO) or (TTN) or (VRK1) or (VRK2) or (WEE1) or (MAPKAPK3) or (LRRK1) or (NEK11) or (TSSK3) or (NUAK2) or (CDC7) or (RIOK1) or (TSSK1B) or (TSSK6) or (ULK1) or (STK24) or (BRSK1) or (MAP3K21) or (CDC42BPA) or (MAP4K3) or (MASTL) or (PSKH2) or (MAPKAPK5) or (MKNK1) or (CASK) or (STK16) or (RIPK1) or (RIPK2) or (RIOK3) or (WHR1) or (PRP4K) or (RPS6KA4) or (KALRN) or (BRSK2) or (PKMYT1) or (LATS1) or (PRPF4) or (NEK9) or (DCLK1) or (AURKB) or (RPS6KA5) or (MAPKAPK2) or (STK17B) or (STK17A) or (TAOK2) or (EIF2AK3) or (ROCK2) or (CDC42BPB) or (LMTK1) or (SLK) or (MELK) or (TLK1) or (OXSR1)
   KEGG R03632

274. D-Alanine:D-Alanine Ligase (ADP-Forming), EC 6.3.2.4
   ATP + 2 D-Alanine -> H+ + ADP + Orthophosphate + D-Alanyl-D-Alanine  (cytosol)
   KEGG R01150

275. Protein Disulfide-Isomerase, EC 5.3.4.1
   Reduced Glutathione + Insulin-(SS) -> Glutathione Disulfide (Oxidized Glutathione) + Insulin-(SH)2  (cytosol)
   Genes: (PDIA6) or (PDIA5) or (PDIA3) or (P4HB) or (TMX3) or (PDIA2) or (PDIA4)

276. Catalase A, Peroxisomal, EC 1.11.1.6
   2 Hydrogen Peroxide + 0.1282 NADPH -> 0.1282 H+ + Oxygen + 2 H2O + 0.1282 NADP+  (peroxisome)
   Genes: CAT
   KEGG R00009

277. NADH:Ferricytochrome-B5 Oxidoreductase, EC 1.6.2.2
   NADH + 2 Ferricytochrome B5 -> H+ + NAD+ + 2 Ferrocytochrome B5  (cytosol)
   Genes: (CYB5R3) or (CYB5R2) or (CYB5R1)

278. Steroyl Coenzyme A, Hydrogen-Donor:Oxygen Oxidoreductase Polyunsaturated Fatty Acid Biosynthesis, EC 1.14.19.1
   Oxygen + 2 H+ + Palmitoyl Coenzyme A (N-C16:0 Coenzyme A) + 2 Ferrocytochrome B5 -> 2 H2O + Palmitoleyl Coenzyme A + 2 Ferricytochrome B5  (cytosol)
   Genes: (SCD) or (SCD5)

279. Steroyl Coenzyme A, Hydrogen-Donor:Oxygen Oxidoreductase Polyunsaturated Fatty Acid Biosynthesis, EC 1.14.19.1
   Oxygen + 2 H+ + Stearoyl Coenzyme A (N-C18:0 Coenzyme A) + 2 Ferrocytochrome B5 -> 2 H2O + Octadecenoyl Coenzyme A (N-C18:1 Coenzyme A) + 2 Ferricytochrome B5  (cytosol)
   Genes: (SCD) or (SCD5)

280. L-Histidine:4-Aminobutanoate Ligase (AMP-Forming), EC 6.3.2.11
   ATP + 4-Aminobutanoate + L-Histidine -> 2 H+ + AMP + Diphosphate + Homocarnosine  (cytosol)
   Genes: CARNS1

281. Alpha-Aminobutyryl Histidine Hydrolase, EC 3.4.13.3
   H2O + H+ + Homocarnosine -> 4-Aminobutanoate + L-Histidine  (cytosol)

282. Gentisate Aldehyde:NAD+ Oxidoreductase Tyrosine Metabolism, EC 1.2.1.29
   H2O + NAD+ + Gentisate Aldehyde <-> 2 H+ + NADH + 2,5-Dihydroxybenzoate  (cytosol)
   KEGG R02655

283. Aldehyde Oxidase Tyrosine Metabolism, EC 1.2.3.1
   Hydrogen Peroxide + H+ + 2,5-Dihydroxybenzoate <-> H2O + Oxygen + Gentisate Aldehyde  (cytosol)
   Genes: AOX1

284. (S)-Methylmalonate Semialdehyde:NAD+ Oxidoreductase Valine, Leucine And Isoleucine Degradation, EC 1.2.1.3
   H2O + NAD+ + 2-Methyl-3-Oxopropanoate <-> 2 H+ + NADH + Methylmalonate  (cytosol)
   Genes: (ALDH2) or (ALDH1B1) or (ALDH9A1) or (ALDH3A2) or (ALDH7A1)

285. (S)-Methylmalonate Semialdehyde:Oxygen Oxidoreductase Valine, Leucine And Isoleucine Degradation, EC 1.2.3.1
   Hydrogen Peroxide + H+ + Methylmalonate <-> H2O + Oxygen + 2-Methyl-3-Oxopropanoate  (cytosol)
   Genes: AOX1

286. Sterol O-Acyltransferase, EC 2.3.1.26
   Cholesterol + Palmitoyl Coenzyme A (N-C16:0 Coenzyme A) -> CoA + Cholest-5-En-3Beta-Yl Hexadecanoate  (endoplasmic reticulum)
   Genes: (SOAT1) or (SOAT2)

287. Sterol Esterase, EC 3.1.1.13
   H2O + Cholest-5-En-3Beta-Yl Hexadecanoate -> H+ + Cholesterol + Hexadecanoate (N-C16:0)  (endoplasmic reticulum)
   Genes: (CEL) or (LIPA)

288. Sterol O-Acyltransferase, EC 2.3.1.26
   Cholesterol + Trans-Hexadec-2-Enoyl Coenzyme A -> CoA + Cholest-5-En-3Beta-Yl (9Z-Hexadecenoate)  (endoplasmic reticulum)
   Genes: (SOAT1) or (SOAT2)

289. Sterol Esterase, EC 3.1.1.13
   H2O + Cholest-5-En-3Beta-Yl (9Z-Hexadecenoate) -> H+ + Cholesterol + Hexadecenoate (N-C16:1)  (endoplasmic reticulum)
   Genes: (CEL) or (LIPA)

290. Sterol O-Acyltransferase, EC 2.3.1.26
   Cholesterol + Stearoyl Coenzyme A (N-C18:0 Coenzyme A) -> CoA + Cholest-5-En-3Beta-Yl Octadecanoate  (endoplasmic reticulum)
   Genes: (SOAT1) or (SOAT2)

291. Sterol Esterase, EC 3.1.1.13
   H2O + Cholest-5-En-3Beta-Yl Octadecanoate -> H+ + Cholesterol + Octadecanoate (N-C18:0)  (endoplasmic reticulum)
   Genes: (CEL) or (LIPA)

292. Sterol O-Acyltransferase, EC 2.3.1.26
   Cholesterol + Octadecenoyl Coenzyme A (N-C18:1 Coenzyme A) -> CoA + Cholest-5-En-3B-Yl (9Z-Octadecenoate)  (endoplasmic reticulum)
   Genes: (SOAT1) or (SOAT2)

293. Sterol Esterase, EC 3.1.1.13
   H2O + Cholest-5-En-3B-Yl (9Z-Octadecenoate) -> H+ + Cholesterol + Octadecenoate (N-C18:1)  (endoplasmic reticulum)
   Genes: (CEL) or (LIPA)

294. Sterol O-Acyltransferase, EC 2.3.1.26
   Cholesterol + Linoleic Coenzyme A -> CoA + Cholest-5-En-3Beta-Yl (9Z,12Z-Octadecadienoate)  (endoplasmic reticulum)
   Genes: (SOAT1) or (SOAT2)

295. Sterol Esterase, EC 3.1.1.13
   H2O + Cholest-5-En-3Beta-Yl (9Z,12Z-Octadecadienoate) -> H+ + Cholesterol + Linoleate  (endoplasmic reticulum)
   Genes: (CEL) or (LIPA)

296. Sterol O-Acyltransferase, EC 2.3.1.26
   Cholesterol + Gamma-Linolenoyl Coenzyme A -> CoA + Cholest-5-En-3Beta-Yl (9Z,12Z,15Z-Octadecatrienoate)  (endoplasmic reticulum)
   Genes: (SOAT1) or (SOAT2)

297. Sterol Esterase, EC 3.1.1.13
   H2O + Cholest-5-En-3Beta-Yl (9Z,12Z,15Z-Octadecatrienoate) -> H+ + Cholesterol + Alpha-Linolenate  (endoplasmic reticulum)
   Genes: (CEL) or (LIPA)

298. Sterol O-Acyltransferase, EC 2.3.1.26
   Cholesterol + Gamma-Linolenoyl Coenzyme A -> CoA + Cholesterol-Ester-Gamma-Lin  (endoplasmic reticulum)
   Genes: (SOAT1) or (SOAT2)

299. Sterol Esterase, EC 3.1.1.13
   H2O + Cholesterol-Ester-Gamma-Lin -> H+ + Cholesterol + Gamma-Linolenate  (endoplasmic reticulum)
   Genes: (CEL) or (LIPA)

300. Sterol O-Acyltransferase, EC 2.3.1.26
   Cholesterol + Arachidonoyl Coenzyme A -> CoA + Cholest-5-En-3Beta-Yl (5Z,8Z,11Z,14Z-Eicosatetraenoate)  (endoplasmic reticulum)
   Genes: (SOAT1) or (SOAT2)

301. Sterol Esterase, EC 3.1.1.13
   H2O + Cholest-5-En-3Beta-Yl (5Z,8Z,11Z,14Z-Eicosatetraenoate) -> Arachidonate + H+ + Cholesterol  (endoplasmic reticulum)
   Genes: (CEL) or (LIPA)

302. 2-Deoxyuridine 5-Diphosphate:Oxidized-Thioredoxin 2-Oxidoreductase, EC 1.17.4.1
   H2O + Deoxyadenosine Diphosphate + Oxidized Thioredoxin -> ADP + Reduced Thioredoxin  (mitochondrion)
   Genes: (RRM2B) and (RRM1) and (RRM2)

303. NADPH:Oxidized-Thioredoxin Oxidoreductase, EC 1.8.1.9
   NADP+ + Reduced Thioredoxin -> H+ + NADPH + Oxidized Thioredoxin  (mitochondrion)
   Genes: (TXNRD2) or (TXNRD1) Closed in the default model.

304. 2-Deoxyuridine 5-Diphosphate:Oxidized-Thioredoxin 2-Oxidoreductase, EC 1.17.4.1
   H2O + Deoxyguanosine-5'-Diphosphate + Oxidized Thioredoxin -> GDP + Reduced Thioredoxin  (mitochondrion)
   Genes: (RRM2B) and (RRM1) and (RRM2)

305. RE2026C
   5-(S-L-Cysteinyl)-Dopaquinone <-> H2O + H+ + 1,4-Benzothiazine-O-Quinonimine  (cytosol)

306. RE2027C
   5-S-Cysteinyldopa + 1,4-Benzothiazine-O-Quinonimine <-> 5-(S-L-Cysteinyl)-Dopaquinone + 3,4-Dihydro-1,4-Benzothiazine-3-Carboxylate  (cytosol)

307. RE2028C
   3,4-Dihydro-1,4-Benzothiazine-3-Carboxylate -> 2 H+ + CO2 + Benzothiazine  (cytosol)

308. RE2029C
   H2O + Benzothiazine -> 3,5-Dihydroxy-3,4-Dihydro-1,4-Benzothiazine  (cytosol)

309. RE2848, EC 3.5.1.15
   5 H+ + 5 Superoxide + 3 Cervonic Acid, C22:6 N-3 <-> 4 H2O + 3 11-Peroxy-Docosahexaenoate  (cytosol)

310. HMR_1406, EC 1.14.99.1
   H+ + 11-Peroxy-Docosahexaenoate -> Superoxide + Cervonic Acid, C22:6 N-3  (cytosol) Closed in the default model.

311. RE2849, EC 3.1.2.2
   5 H+ + 5 Superoxide + 3 Cervonic Acid, C22:6 N-3 <-> 4 H2O + 3 7-Peroxy-Docosahexaenoate  (cytosol)

312. HMR_1403, EC 1.13.11.33
   H+ + 7-Peroxy-Docosahexaenoate -> Superoxide + Cervonic Acid, C22:6 N-3  (cytosol)

313. RE2850, EC 3.1.2.2
   5 H+ + 5 Superoxide + 3 Cervonic Acid, C22:6 N-3 <-> 4 H2O + 3 14-Peroxy-Docosahexaenoate  (cytosol)

314. HMR_1407, EC 1.14.99.1
   H+ + 14-Peroxy-Docosahexaenoate -> Superoxide + Cervonic Acid, C22:6 N-3  (cytosol) Closed in the default model.

315. RE2851, EC 3.1.2.2
   5 H+ + 5 Superoxide + 3 Cervonic Acid, C22:6 N-3 <-> 4 H2O + 3 17-Peroxy-Docosahexaenoate  (cytosol)

316. HMR_1409
   H+ + 17-Peroxy-Docosahexaenoate -> Superoxide + Cervonic Acid, C22:6 N-3  (cytosol) Closed in the default model.

317. RE2852C
   5 H+ + 5 Superoxide + 3 Cervonic Acid, C22:6 N-3 <-> 4 H2O + 3 10-Peroxy-Docosahexaenoate  (cytosol)

318. RE2860C
   Oxygen + L-Ascorbate + 10-Peroxy-Docosahexaenoate -> Monodehydroascorbate + 14-Hydroperoxy-H4-Neuroprostane  (cytosol)

319. RE2872, EC 3.2.1.46
   H+ + L-Ascorbate + 14-Hydroperoxy-H4-Neuroprostane <-> H2O + Dehydroascorbide + 14-Hydroxy-E4-Neuroprostane  (cytosol)

320. RE2866, EC 2.4.1.47
   H+ + L-Ascorbate + 7-Hydroperoxy-H4-Neuroprostane <-> H2O + Dehydroascorbide + 7-Hydroxy-E4-Neuroprostane  (cytosol)

321. RE2867, EC 2.4.1.47
   H+ + L-Ascorbate + 7-Hydroperoxy-H4-Neuroprostane <-> H2O + Dehydroascorbide + 7-Hydroxy-D4-Neuroprostane  (cytosol)

322. RE2868
   H+ + L-Ascorbate + 11-Hydroperoxy-H4-Neuroprostane <-> H2O + Dehydroascorbide + 11-Hydroxy-E4-Neuroprostane  (cytosol)

323. RE2869
   H+ + L-Ascorbate + 11-Hydroperoxy-H4-Neuroprostane <-> H2O + Dehydroascorbide + 11-Hydroxy-D4-Neuroprostane  (cytosol)

324. RE2870
   H+ + L-Ascorbate + 10-Hydroperoxy-H4-Neuroprostane <-> H2O + Dehydroascorbide + 10-Hydroxy-E4-Neuroprostane  (cytosol)

325. RE2871
   H+ + L-Ascorbate + 10-Hydroperoxy-H4-Neuroprostane <-> H2O + Dehydroascorbide + 10-Hydroxy-D4-Neuroprostane  (cytosol)

326. RE2873, EC 2.8.2.11
   H+ + L-Ascorbate + 14-Hydroperoxy-H4-Neuroprostane <-> H2O + Dehydroascorbide + 14-Hydroxy-D4-Neuroprostane  (cytosol)

327. RE2874, EC 2.8.2.11
   H+ + L-Ascorbate + 13-Hydroperoxy-H4-Neuroprostane <-> H2O + Dehydroascorbide + 13-Hydroxy-E4-Neuroprostane  (cytosol)

328. RE2878, EC 5.1.99.4
   H+ + L-Ascorbate + 20-Hydroperoxy-H4-Neuroprostane <-> H2O + Dehydroascorbide + 20-Hydroxy-D4-Neuroprostane  (cytosol)

329. RE2880, EC 1.1.1.62
   H+ + L-Ascorbate + 20-Hydroperoxy-H4-Neuroprostane <-> H2O + Dehydroascorbide + 20-Hydroxy-E4-Neuroprostane  (cytosol)

330. Peptidylglycine Monooxygenase, EC 1.14.17.3
   H2O + Dehydroascorbide + Peptidylamidoglycolate <-> Oxygen + H+ + L-Ascorbate + Peptidylglycine  (cytosol)
   Genes: PAM
   KEGG R03912

331. HMR_1405, EC 1.14.99.1
   H+ + 10-Peroxy-Docosahexaenoate -> Superoxide + Cervonic Acid, C22:6 N-3  (cytosol) Closed in the default model.

332. RE2853
   5 H+ + 5 Superoxide + 3 Cervonic Acid, C22:6 N-3 <-> 4 H2O + 3 16-Peroxy-Docosahexaenoate  (cytosol)

333. HMR_1408
   H+ + 16-Peroxy-Docosahexaenoate -> Superoxide + Cervonic Acid, C22:6 N-3  (cytosol) Closed in the default model.

334. RE2854
   5 H+ + 5 Superoxide + 3 Cervonic Acid, C22:6 N-3 <-> 4 H2O + 3 8-Peroxy-Docosahexaenoate  (cytosol)

335. HMR_1404, EC 1.14.99.1
   H+ + 8-Peroxy-Docosahexaenoate -> Superoxide + Cervonic Acid, C22:6 N-3  (cytosol)

336. RE2856
   7 Oxygen + 5 Cervonic Acid, C22:6 N-3 -> 2 H2O + 4 11-Peroxy-Docosahexaenoate + 4-Hydroperoxy-H4-Neuroprostane  (cytosol)

337. RE2864, EC 2.4.1.47
   2 H+ + 4-Hydroperoxy-H4-Neuroprostane <-> H2O + 4-Hydroxy-D4-Neuroprostane  (cytosol)

338. RE2865, EC 2.4.1.47
   2 H+ + 4-Hydroperoxy-H4-Neuroprostane <-> H2O + 4-Hydroxy-E4-Neuroprostane  (cytosol)

339. RE2857
   7 Oxygen + 5 Cervonic Acid, C22:6 N-3 -> 2 H2O + 4 11-Peroxy-Docosahexaenoate + 7-Hydroperoxy-H4-Neuroprostane  (cytosol)

340. RE2858
   7 Oxygen + 5 Cervonic Acid, C22:6 N-3 -> 2 H2O + 4 14-Peroxy-Docosahexaenoate + 10-Hydroperoxy-H4-Neuroprostane  (cytosol)

341. RE2859, EC 4.2.1.96
   7 Oxygen + 5 Cervonic Acid, C22:6 N-3 -> 2 H2O + 4 7-Peroxy-Docosahexaenoate + 11-Hydroperoxy-H4-Neuroprostane  (cytosol)

342. RE2861
   7 Oxygen + 5 Cervonic Acid, C22:6 N-3 -> 2 H2O + 4 17-Peroxy-Docosahexaenoate + 13-Hydroperoxy-H4-Neuroprostane  (cytosol)

343. RE2875, EC 2.8.2.11
   2 H+ + 13-Hydroperoxy-H4-Neuroprostane <-> H2O + 13-Hydroxy-D4-Neuroprostane  (cytosol)

344. RE2862
   7 Oxygen + 5 Cervonic Acid, C22:6 N-3 -> 2 H2O + 4 16-Peroxy-Docosahexaenoate + 20-Hydroperoxy-H4-Neuroprostane  (cytosol)

345. RE2863, EC 2.4.1.47
   7 Oxygen + 5 Cervonic Acid, C22:6 N-3 -> 2 H2O + 4 14-Peroxy-Docosahexaenoate + 17-Hydroperoxy-H4-Neuroprostane  (cytosol)

346. RE2876, EC 2.8.2.11
   2 H+ + 17-Hydroperoxy-H4-Neuroprostane <-> H2O + 17-Hydroxy-E4-Neuroprostane  (cytosol)

347. RE2877
   2 H+ + 17-Hydroperoxy-H4-Neuroprostane <-> H2O + 17-Hydroxy-D4-Neuroprostane  (cytosol)

348. HMR_1410
   3 Oxygen + 2 Cervonic Acid, C22:6 N-3 -> H+ + 11-Peroxy-Docosahexaenoate + 4-Hydroperoxy-H4-Neuroprostane  (cytosol)

349. HMR_1411
   3 Oxygen + 2 Cervonic Acid, C22:6 N-3 -> H+ + 11-Peroxy-Docosahexaenoate + 7-Hydroperoxy-H4-Neuroprostane  (cytosol)

350. HMR_1412
   3 Oxygen + 2 Cervonic Acid, C22:6 N-3 -> H+ + 14-Peroxy-Docosahexaenoate + 10-Hydroperoxy-H4-Neuroprostane  (cytosol)

351. HMR_1413
   3 Oxygen + 2 Cervonic Acid, C22:6 N-3 -> H+ + 7-Peroxy-Docosahexaenoate + 11-Hydroperoxy-H4-Neuroprostane  (cytosol)

352. HMR_1414
   3 Oxygen + 2 Cervonic Acid, C22:6 N-3 -> H+ + 17-Peroxy-Docosahexaenoate + 13-Hydroperoxy-H4-Neuroprostane  (cytosol)

353. HMR_1416
   3 Oxygen + 2 Cervonic Acid, C22:6 N-3 -> H+ + 14-Peroxy-Docosahexaenoate + 17-Hydroperoxy-H4-Neuroprostane  (cytosol)

354. HMR_1417
   3 Oxygen + 2 Cervonic Acid, C22:6 N-3 -> H+ + 16-Peroxy-Docosahexaenoate + 20-Hydroperoxy-H4-Neuroprostane  (cytosol)

355. ATP:Phosphorylase-B Phosphotransferase;, EC 2.7.11.19
   4 ATP + 2 Phosphorylase-B -> 4 ADP + Phosphorylase-A  (cytosol)
   Genes: (PHKA1) or (PHKA2) or (PHKB) or (PHKG1) or (PHKG2) or (CALM1)
   KEGG R00076

356. [Phosphorylase A] Phosphohydrolase;, EC 3.1.3.17
   4 H2O + Phosphorylase-A -> 4 Orthophosphate + 2 Phosphorylase-B  (cytosol)
   KEGG R00077

357. ATP:Myosin-Light-Chain O-Phosphotransferase, EC 2.7.11.18
   H+ + ATP + Myosin-Light-Chain -> ADP + Myosin-Light-Chain-Phosphate  (cytosol)
   Genes: (OBSL1) or (MYLK4) or (MYLK) or (MYLK2) or (MYLK3)
   KEGG R03150

358. [Myosin-Light-Chain]-Phosphate Phosphohydrolase, EC 3.1.3.53
   H2O + Myosin-Light-Chain-Phosphate -> Orthophosphate + Myosin-Light-Chain  (cytosol)
   KEGG R03151

359. [Pyruvate Dehydrogenase (Lipoamide)]-Phosphate Phosphohydrolase, EC 3.1.3.43
   H2O + [Pyruvate Dehydrogenase (Acetyl-Transferring)] Phosphate -> Orthophosphate + [Pyruvate Dehydrogenase (Acetyl-Transferring)]  (cytosol)
   Genes: (PDP1) or (PDP2)
   KEGG R03450

360. ATP:[Pyruvate Dehydrogenase (Lipoamide)] Phosphotransferase, EC 2.7.11.2
   ATP + [Pyruvate Dehydrogenase (Acetyl-Transferring)] -> H+ + ADP + [Pyruvate Dehydrogenase (Acetyl-Transferring)] Phosphate  (cytosol)
   Genes: (PDK1) or (PDK2) or (PDK3) or (PDK4)
   KEGG R03449

Boundary reactions, extracellular space, both ways: 1-Phosphatidyl-1D-Myo-Inositol; (12S)-12-hydroxyheptadeca-5,8,10-trienoic acid (12S-HHT); 5-S-Glutathionyl-L-Dopa; 5-S-Cysteinylglycine Dopa; 5-S-Cysteinyldopa; Galactosyl Glucosyl Ceramide; Gibberellin A1; Gm1Alpha; Gm2Alpha; Ganglioside Gm1; N-Acetyl-Beta-D-Galactosaminyl-(1->4)-[Alpha-N-Acetylneuraminosyl-(2->3)]-Beta-D-Galactosyl-Beta-D-Glucosyl-(1<->1)-Ceramide Anion; Gm1B; Gd1B; Gt1B; Nicotinamide Adenine Dinucleotide - Reduced.